A KEGG organism pathway
Organism: Chlamydia trachomatis D/SotonD5 (Prokaryotes > Bacteria > Chlamydiota > Chlamydia)
Projected from a reference pathway through KEGG orthologs, so not all of it need apply to this organism.

[Reactions]
  [Dihydrolipoyllysine-residue succinyltransferase] S-glutaryldihydrolipoyllysine => Glutaryl-CoA. Glutaryl-CoA + Enzyme N6-(dihydrolipoyl)lysine <=> CoA + [Dihydrolipoyllysine-residue succinyltransferase] S-glutaryldihydrolipoyllysine (R02571, EC 2.3.1.61). Catalysed by 2-oxoglutarate dehydrogenase E2 component (dihydrolipoamide succinyltransferase): SOTOND5_00057, SOTOND5_00419.
  Enzyme N6-(dihydrolipoyl)lysine => Enzyme N6-(lipoyl)lysine. Enzyme N6-(dihydrolipoyl)lysine + NAD+ <=> Enzyme N6-(lipoyl)lysine + NADH + H+ (R07618, EC 1.8.1.4). Catalysed by dihydrolipoyl dehydrogenase: SOTOND5_00591.

Name of this pathway: Lysine degradation - Chlamydia trachomatis D/SotonD5
KEGG pathway ctro00310
Class: Metabolism > Amino acid metabolism
